Generated by homology with MetaCyc database (JunGeng/Microbiota-D3): UMP biosynthesis III
Organism: Eubacterium ventriosum ATCC 27560
4 reactions and 7 genes.

- (S)-dihydroorotate + H2O ⇌ N-carbamoyl-L-aspartate + H+ in the system. dihydroorotase;dihydrooratase (EC 3.5.2.3), encoded by NQ558_RS00325 [WP_040446205.1].
- 2 ATP + L-glutamine + hydrogencarbonate + H2O → 2 ADP + carbamoyl phosphate + L-glutamate + 2 H+ + phosphate in the system. carbamoyl phosphate synthase;carbamoyl-phosphate synthetase;carbamoyl phosphate synthetase;glutamine-dependent carbamoyl-phosphate synthase;carbamoyl-phosphate synthase (glutamine-hydrolysing) (EC 6.3.5.5), encoded by NQ558_RS07460 [WP_005364044.1] or carB [WP_005364045.1].
- (S)-dihydroorotate + NAD+ → NADH + orotate + H+ in the system. dihydroorotate dehydrogenase (EC 1.3.1.14), encoded by NQ558_RS00315 [WP_005359962.1] or NQ558_RS00310 [WP_005359963.1] or NQ558_RS00115 [WP_005361611.1].
- orotidine 5'-phosphate + diphosphate ⇌ orotate + 5-phospho-alpha-D-ribose 1-diphosphate in the system. orotate phosphoribosyltransferase (EC 2.4.2.10), encoded by pyrE [WP_005359966.1].

Genes: NQ558_RS00325, NQ558_RS07460, carB, NQ558_RS00315, NQ558_RS00310, NQ558_RS00115, pyrE